One subsystem of Lactobacillus delbrueckii subsp. bulgaricus ND02 (Tjmoutinho/Lactobacillus), a genome-scale metabolic model of Lactobacillus delbrueckii subsp. bulgaricus ND02: 40 reactions and 36 genes.
The model file names no subsystems; reactions are grouped by the subsystem or pathway that their identifiers have in BiGG, VMH, KEGG or MetaCyc, so a group may be only a fragment of its pathway.

1. ATP:CMP phosphotransferase, EC 2.7.4.14, 2.7.4.25
   ATP + CMP + H+ <=> ADP + CDP  (cytosol)
   Genes: 767455_._3_._peg_._774

2. ATP:dCMP phosphotransferase, EC 2.7.4.14, 2.7.4.25
   ATP + H+ + dCMP <=> ADP + dCDP  (cytosol)
   Genes: 767455_._3_._peg_._774

3. 2'-Deoxycytidine 5'-monophosphate phosphohydrolase, EC 3.1.3.-, 3.1.3.5
   H2O + dCMP => Phosphate + Deoxycytidine  (cytosol)
   Genes: 767455_._3_._peg_._1317

4. Deoxycytidine aminohydrolase, EC 3.5.4.14, 3.5.4.5
   H2O + H+ + Deoxycytidine => NH3 + Deoxyuridine  (cytosol)
   Genes: 767455_._3_._peg_._1149 or 767455_._3_._peg_._1362

5. ATP:deoxyuridine 5'-phosphotransferase, EC 2.7.1.21
   ATP + Deoxyuridine <=> ADP + H+ + dUMP  (cytosol)
   Genes: 767455_._3_._peg_._632

6. dCTP aminohydrolase (dUMP-forming), EC 3.5.4.30
   2 H2O + dCTP <=> PPi + NH3 + H+ + dUMP  (cytosol)
   Genes: 767455_._3_._peg_._1149

7. ATP:dUMP phosphotransferase, EC 2.7.4.4, 2.7.4.9
   ATP + H+ + dUMP <=> ADP + dUDP  (cytosol)
   Genes: 767455_._3_._peg_._1354

8. 2'-Deoxyuridine 5'-monophosphate phosphohydrolase, EC 3.1.3.5
   H2O + dUMP => Phosphate + Deoxyuridine  (cytosol)
   Genes: 767455_._3_._peg_._1317

9. 5,10-Methylenetetrahydrofolate:dUMP C-methyltransferase, EC 2.1.1.45
   5-10-Methylenetetrahydrofolate + dUMP => dTMP + Dihydrofolate  (cytosol)
   Genes: 767455_._3_._peg_._724

10. Thymidylate 5'-phosphohydrolase, EC 3.1.3.35, 3.1.3.5
   H2O + dTMP => Phosphate + Thymidine  (cytosol)
   Genes: 767455_._3_._peg_._1317

11. ATP:thymidine 5'-phosphotransferase, EC 2.7.1.21
   ATP + Thymidine <=> ADP + H+ + dTMP  (cytosol)
   Genes: 767455_._3_._peg_._632

12. ATP:dTMP phosphotransferase, EC 2.7.4.12, 2.7.4.13, 2.7.4.9
   ATP + H+ + dTMP <=> ADP + dTDP  (cytosol)
   Genes: 767455_._3_._peg_._1557

13. dCMP aminohydrolase, EC 3.5.4.12
   H2O + H+ + dCMP => NH3 + dUMP  (cytosol)
   Genes: 767455_._3_._peg_._282

14. Orotidine-5'-phosphate:diphosphate phospho-alpha-D-ribosyl-transferase, EC 2.4.2.10
   PRPP + Orotate => PPi + H+ + Orotidylic acid  (cytosol)
   Genes: 767455_._3_._peg_._1485 or 767455_._3_._peg_._1377

15. orotidine-5'-phosphate carboxy-lyase (UMP-forming), EC 4.1.1.23
   H+ + Orotidylic acid => CO2 + UMP  (cytosol)
   Genes: 767455_._3_._peg_._1484

16. Uridine 5'-monophosphate phosphohydrolase, EC 3.1.3.5
   H2O + UMP => Phosphate + Uridine  (cytosol)
   Genes: 767455_._3_._peg_._1317

17. Uridine:phosphate alpha-D-ribosyltransferase, EC 2.4.2.2, 2.4.2.3
   Phosphate + Uridine <=> Uracil + Ribose 1-phosphate  (cytosol)
   Genes: 767455_._3_._peg_._264

18. uracil hydro-lyase (adding D-ribose 5-phosphate;pseudouridine-5'-phosphate-forming), EC 3.2.-.-, 4.2.1.70
   Uracil + ribose-5-phosphate => H2O + Pseudouridine 5'-phosphate  (cytosol)
   Genes: 767455_._3_._peg_._659 and 767455_._3_._peg_._771 and 767455_._3_._peg_._920

19. UMP:diphosphate phospho-alpha-D-ribosyltransferase, EC 2.4.2.9
   Uracil + PRPP => PPi + H+ + UMP  (cytosol)
   Genes: 767455_._3_._peg_._1564 and 767455_._3_._peg_._636

20. GTP:uridine 5'-phosphotransferase, EC 2.7.1.48
   GTP + Uridine <=> GDP + H+ + UMP  (cytosol)
   Genes: 767455_._3_._peg_._457 or 767455_._3_._peg_._458

21. ATP:UMP phosphotransferase, EC 2.7.4.14, 2.7.4.22, 2.7.4.4
   ATP + H+ + UMP <=> ADP + UDP  (cytosol)
   Genes: 767455_._3_._peg_._359 or 767455_._3_._peg_._1354

22. ATP:uridine 5'-phosphotransferase, EC 2.7.1.48
   ATP + Uridine <=> ADP + H+ + UMP  (cytosol)
   Genes: 767455_._3_._peg_._457 or 767455_._3_._peg_._458

23. ITP:uridine 5'-phosphotransferase, EC 2.7.1.48
   ITP + Uridine <=> H+ + IDP + UMP  (cytosol)
   Genes: 767455_._3_._peg_._457 or 767455_._3_._peg_._458

24. ITP:cytidine 5'-phosphotransferase, EC 2.7.1.48
   ITP + Cytidine <=> CMP + H+ + IDP  (cytosol)
   Genes: 767455_._3_._peg_._774

25. (S)-Dihydroorotate amidohydrolase, EC 3.5.2.3
   H2O + S-Dihydroorotate <=> H+ + N-Carbamoyl-L-aspartate  (cytosol)
   Genes: 767455_._3_._peg_._938

26. 2',3'-Cyclic CMP 3'-nucleotidohydrolase, EC 3.1.4.16
   H2O + 2',3'-Cyclic CMP => H+ + 3'-CMP  (cytosol)
   Genes: 767455_._3_._peg_._750

27. Cytidine-5'-monophosphate phosphohydrolase, EC 3.1.3.5, 3.1.3.91
   H2O + CMP => Phosphate + Cytidine  (cytosol)
   Genes: 767455_._3_._peg_._1317

28. GTP:cytidine 5'-phosphotransferase, EC 2.7.1.-, 2.7.1.48
   GTP + Cytidine <=> GDP + CMP + H+  (cytosol)
   Genes: 767455_._3_._peg_._457 or 767455_._3_._peg_._458

29. ATP:cytidine 5'-phosphotransferase, EC 2.7.1.-, 2.7.1.213, 2.7.1.48
   ATP + Cytidine <=> ADP + CMP + H+  (cytosol)
   Genes: 767455_._3_._peg_._457 or 767455_._3_._peg_._458

30. UTP:cytidine 5'-phosphotransferase, EC 2.7.1.48
   UTP + Cytidine <=> UDP + CMP + H+  (cytosol)
   Genes: 767455_._3_._peg_._457 or 767455_._3_._peg_._458

31. Cytidine aminohydrolase, EC 3.5.4.5
   H2O + H+ + Cytidine => NH3 + Uridine  (cytosol)
   Genes: 767455_._3_._peg_._1149 or 767455_._3_._peg_._1362

32. 2',3'-Cyclic UMP 3'-nucleotidohydrolase, EC 3.1.4.16
   H2O + 2',3'-Cyclic UMP => H+ + 3'-UMP  (cytosol)
   Genes: 767455_._3_._peg_._750

33. UTP:L-glutamine amido-ligase (ADP-forming), EC 6.3.4.2
   H2O + ATP + L-Glutamine + UTP => ADP + Phosphate + L-Glutamate + CTP + 2 H+  (cytosol)
   Genes: 767455_._3_._peg_._297 or 767455_._3_._peg_._790

34. 2'-Deoxyuridine 5'-triphosphate:oxydized-thioredoxin 2'-oxidoreductase, EC 1.17.4.2
   CTP + trdrd => H2O + dCTP + trdox  (cytosol)
   Genes: 767455_._3_._peg_._199

35. NADPH:oxidized-thioredoxin oxidoreductase, EC 1.6.4.5, 1.8.1.9
   NADPH + H+ + trdox <=> NADP + trdrd  (cytosol)
   Genes: 767455_._3_._peg_._1513 or 767455_._3_._peg_._555

36. 2'-Deoxyuridine 5'-triphosphate:oxydized-thioredoxin 2'-oxidoreductase, EC 1.17.4.2
   UTP + trdrd => H2O + dUTP + trdox  (cytosol)
   Genes: 767455_._3_._peg_._199

37. dUTP nucleotidohydrolase, EC 3.6.1.19, 3.6.1.23
   H2O + dUTP => PPi + 2 H+ + dUMP  (cytosol)
   Genes: 767455_._3_._peg_._1634 or 767455_._3_._peg_._530

38. UTP:ammonia ligase(ADP-forming), EC 6.3.4.2
   ATP + NH3 + UTP <=> ADP + Phosphate + CTP + 2 H+  (cytosol)
   Genes: 767455_._3_._peg_._297 or 767455_._3_._peg_._790

39. hydrogen-carbonate:L-glutamine amido-ligase (ADP-forming, carbamate-phosphorylating), EC 6.3.5.5
   H2O + 2 ATP + L-Glutamine + H2CO3 => 2 ADP + Phosphate + L-Glutamate + 2 H+ + Carbamoylphosphate  (cytosol)
   Genes: (767455_._3_._peg_._1016 or 767455_._3_._peg_._416 or 767455_._3_._peg_._922) and (767455_._3_._peg_._1017 or 767455_._3_._peg_._921)

40. Carbamoyl-phosphate:L-aspartate carbamoyltransferase, EC 2.1.3.2
   L-Aspartate + Carbamoylphosphate => Phosphate + H+ + N-Carbamoyl-L-aspartate  (cytosol)
   Genes: 767455_._3_._peg_._937

Subsystem: Pyrimidine metabolism